alpha-Linolenic acid metabolism - Escherichia coli O7:K1 CE10
KEGG pathway eoc00592
Organism: Escherichia coli O7:K1 CE10 (Prokaryotes > Bacteria > Enterobacteria > Escherichia)
The steps and any description are KEGG's general ones. This genome's genes are matched to them by orthology.
Class: Metabolism > Lipid metabolism

Reactions
3-Oxo-OPC8-CoA => OPC6-CoA. OPC6-CoA + Acetyl-CoA <=> CoA + 3-Oxo-OPC8-CoA (R07891, EC 2.3.1.16). Catalysed by acetyl-CoA acyltransferase: fadI (CE10_2728), fadA (CE10_4504).
3-Oxo-OPC6-CoA => OPC4-CoA. OPC4-CoA + Acetyl-CoA <=> CoA + 3-Oxo-OPC6-CoA (R07895, EC 2.3.1.16). Catalysed by acetyl-CoA acyltransferase: fadI, fadA.
3-Oxo-OPC4-CoA => (+)-7-Isojasmonic acid CoA. (+)-7-Isojasmonic acid CoA + Acetyl-CoA <=> CoA + 3-Oxo-OPC4-CoA (R07899, EC 2.3.1.16). Catalysed by acetyl-CoA acyltransferase: fadI, fadA.
Phosphatidylcholine => (9Z,12Z,15Z)-Octadecatrienoic acid. Phosphatidylcholine + H2O <=> 1-Acyl-sn-glycero-3-phosphocholine + (9Z,12Z,15Z)-Octadecatrienoic acid (R07859, EC 3.1.1.4). Catalysed by phospholipase A1/A2: pldA (CE10_4471).
Phosphatidylcholine => (9Z,12Z,15Z)-Octadecatrienoic acid. Phosphatidylcholine + H2O <=> 2-Acyl-sn-glycero-3-phosphocholine + (9Z,12Z,15Z)-Octadecatrienoic acid (R07860, EC 3.1.1.32). Catalysed by phospholipase A1/A2: pldA.
